2702.506 (emmamglass/bacterialvaginosis_interactions): Sphingolipid metabolism
Organism: Gardnerella vaginalis
7 reactions and 8 genes.
The model file names no subsystems; reactions are grouped by the subsystem or pathway that their identifiers have in BiGG, VMH, KEGG or MetaCyc, so a group may be only a fragment of its pathway.
The model names genes by KEGG entries, such as lrs:PX52LOC_03356. These are probably homologs, not this organism's own genes.

- LacCer + H2O <=> alpha-D-Galactose + Glucocerebroside in the cytosol. R06099 (EC 3.2.1.23), encoded by lrs:PX52LOC_03356 or tit:Thit_0052 or alus:STSP2_02529 or gvh:HMPREF9231_1385.
- Sulfatide + H2O <=> Sulfate + H+ + Cerebroside in the cytosol. Sulfatide sulfohydrolase (EC 3.1.6.1, 3.1.6.8), encoded by vir:X953_15095.
- Cerebroside + 5-acetamido-3,5-dideoxy-D-glycero-beta-D-galacto-non-2-ulopyranosonate <=> GM4 + H2O in the cytosol. Acylneuraminyl hydrolase (EC 3.2.1.18), encoded by gvg:HMPREF0421_20186 or erm:EYR00_12930.
- Digalactosylceramide + H2O <=> beta D-Galactose + Cerebroside in the cytosol. Digalactosylceramide galactohydrolase (EC 3.2.1.22), encoded by bcor:BCOR_0138.
- L-Serine + H+ + Palmitoyl-CoA <=> 3-Dehydrosphinganine + CoA + CO2 in the cytosol. Palmitoyl-CoA:L-serine C-palmitoyltransferase (decarboxylating) (EC 2.3.1.50), no gene assigned.
- NADP + Sphinganine <=> NADPH + H+ + 3-Dehydrosphinganine in the cytosol. Sphinganine:NADP+ 3-oxidoreductase (EC 1.1.1.102), no gene assigned.
- Sphinganine + ATP <=> Sphinganine 1-phosphate + ADP + H+ in the cytosol. ATP:sphinganine 1-phosphotransferase (EC 2.7.1.91), no gene assigned.